One subsystem of GCA_001314995.1 (dienerlab/2026_strain_course), a genome-scale metabolic model of an organism or community that the file does not name: 22 reactions and 1 gene.

- ATP + Cytidine => H+ + ADP + CMP in the cytosol. ATP:cytidine 5'-phosphotransferase (EC 2.7.1.48, 2.7.1.213), encoded by CP012938_1_77.
- UTP + Cytidine => H+ + UDP + CMP in the cytosol. UTP:cytidine 5'-phosphotransferase (EC 2.7.1.48, 2.7.1.213), encoded by CP012938_1_77.
- GTP + Cytidine => H+ + GDP + CMP in the cytosol. GTP:cytidine 5'-phosphotransferase (EC 2.7.1.48, 2.7.1.213), encoded by CP012938_1_77.
- Cytidine + ITP => H+ + CMP + IDP in the cytosol. ITP:cytidine 5'-phosphotransferase (EC 2.7.1.48, 2.7.1.213), encoded by CP012938_1_77.
- Cytidine + dATP => H+ + CMP + dADP in the cytosol. dATP:cytidine 5'-phosphotransferase (EC 2.7.1.48, 2.7.1.213), encoded by CP012938_1_77.
- H+ + H2O + Cytidine => NH3 + Uridine in the cytosol. Cytidine aminohydrolase (EC 3.5.4.5), no gene assigned.
- ATP + Uridine => H+ + ADP + UMP in the cytosol. ATP:uridine 5'-phosphotransferase (EC 2.7.1.48, 2.7.1.213), encoded by CP012938_1_77.
- UTP + Uridine => H+ + UDP + UMP in the cytosol. UTP:uridine 5'-phosphotransferase (EC 2.7.1.48, 2.7.1.213), encoded by CP012938_1_77.
- GTP + Uridine => H+ + UMP + GDP in the cytosol. GTP:uridine 5'-phosphotransferase (EC 2.7.1.48, 2.7.1.213), encoded by CP012938_1_77.
- ITP + Uridine => H+ + UMP + IDP in the cytosol. ITP:uridine 5'-phosphotransferase (EC 2.7.1.48, 2.7.1.213), encoded by CP012938_1_77.
- Uridine + dATP => H+ + UMP + dADP in the cytosol. dATP:uridine 5'-phosphotransferase (EC 2.7.1.48, 2.7.1.213), encoded by CP012938_1_77.
- Uridine + dGTP => H+ + UMP + dGDP in the cytosol. dGTP:uridine 5'-phosphotransferase (EC 2.7.1.48, 2.7.1.213), encoded by CP012938_1_77.
- Uridine + TTP => H+ + UMP + dTDP in the cytosol. dTTP:uridine 5'-phosphotransferase (EC 2.7.1.48, 2.7.1.213), encoded by CP012938_1_77.
- Uridine + dCTP => H+ + UMP + dCDP in the cytosol. dCTP:uridine 5'-phosphotransferase (EC 2.7.1.48, 2.7.1.213), encoded by CP012938_1_77.
- Uridine + dUTP => H+ + UMP + dUDP in the cytosol. dUTP:uridine 5'-phosphotransferase (EC 2.7.1.48, 2.7.1.213), encoded by CP012938_1_77.
- Cytidine + dGTP => H+ + CMP + dGDP in the cytosol. dGTP:cytidine 5'-phosphotransferase (EC 2.7.1.48, 2.7.1.213), encoded by CP012938_1_77.
- Cytidine + TTP => H+ + CMP + dTDP in the cytosol. dTTP:cytidine 5'-phosphotransferase (EC 2.7.1.48, 2.7.1.213), encoded by CP012938_1_77.
- Cytidine + dCTP => H+ + CMP + dCDP in the cytosol. dCTP:cytidine 5'-phosphotransferase (EC 2.7.1.48, 2.7.1.213), encoded by CP012938_1_77.
- Cytidine + dUTP => H+ + CMP + dUDP in the cytosol. dUTP:cytidine 5'-phosphotransferase (EC 2.7.1.48, 2.7.1.213), encoded by CP012938_1_77.
- H+ + H2O + Deoxycytidine => NH3 + Deoxyuridine in the cytosol. Deoxycytidine aminohydrolase (EC 3.5.4.5), no gene assigned.
- H+ + H2O + 5'-Deoxy-5-fluorocytidine => NH3 + Doxifluridine in the cytosol. 5'-deoxy-5-fluorocytidine aminohydrolase (EC 3.5.4.5), no gene assigned.
- ATP + 5-Fluorouridine => ADP + 5-Fluorouridine monophosphate in the cytosol. ATP:5-fluorouridine 5'-phosphotransferase (EC 2.7.1.48, 2.7.1.213), encoded by CP012938_1_77.

Subsystem: pyrimidine ribonucleosides salvage I